One subsystem of Shewanella_woodyi_ATCC_51908_SEED_model (yw595/SEED), a genome-scale metabolic model of Shewanella woodyi ATCC 51908: 5 reactions and 4 genes.

1. L-Alanine:NAD+ oxidoreductase (deaminating), EC 1.4.1.1
   H2O + NAD + L-Alanine <-> NADH + NH3 + Pyruvate + H+  (cytosol)
   Genes: peg.2457

2. L-Alanine:3-oxopropanoate aminotransferase, EC 2.6.1.18
   L-Alanine + 3-Oxopropanoate <-> Pyruvate + beta-Alanine  (cytosol)
   Genes: peg.1104

3. L-Alanine:3-oxopropanoate aminotransferase, EC 2.6.1.18
   L-Alanine + 3-Oxo-2-methylpropanoate <-> Pyruvate + L-3-Amino-isobutyrate  (cytosol)
   Genes: peg.1104

4. L-Alanine:glyoxylate aminotransferase, EC 2.6.1.44
   L-Alanine + Glyoxalate <-> Pyruvate + Glycine  (cytosol)
   Genes: peg.443

5. L-serine ammonia-lyase, EC 4.3.1.15
   L-Serine -> NH3 + Pyruvate  (cytosol)
   Genes: peg.856

Genes: peg.2457, peg.1104, peg.856, peg.443

Subsystem: Pyruvate Alanine Serine Interconversions